Central Metabolism in an organism or community that the file does not name
Subsystem of lane122s000600_bin.6.p (franciscozorrilla/soil_auxo), a genome-scale metabolic model of an organism or community that the file does not name. It holds 3 reactions and 3 genes.
The model file names no subsystems; reactions are grouped by the subsystem or pathway that their identifiers have in BiGG, VMH, KEGG or MetaCyc, so a group may be only a fragment of its pathway.

- 2 H+ [periplasm] + Menaquinone 8 [cytosol] + Succinate [cytosol] → Fumarate [cytosol] + 2 H+ [cytosol] + Menaquinol 8 [cytosol]. Fumarate reductase / succinate dehydrogenase (irreversible) (periplasmic, membrane potential dissipating), encoded by NODE_175_length_2471_cov_1_750209_1.
- Butanoyl-CoA ⇌ Isobutyryl-CoA in the cytosol. Isobutyryl-CoA mutase (EC 5.4.99.13), encoded by NODE_194_length_2365_cov_1_781906_3.
- Myo-Inositol + NAD+ → 2-Inosose + H+ + NADH in the cytosol. Inositol 2-dehydrogenase (EC 1.1.1.18), encoded by NODE_230_length_2187_cov_2_123223_1.